SRR9222082.asm1 (Gibbons-Lab/2021_microbiome_course_data): Tyrosine, Tryptophan, and Phenylalanine Metabolism
Organism: an organism or community that the file does not name
22 reactions and 29 genes.
The model file names no subsystems; reactions are grouped by the subsystem or pathway that their identifiers have in BiGG, VMH, KEGG or MetaCyc, so a group may be only a fragment of its pathway.

1. Aldehyde dehydrogenase  indole 3 acetaldehyde  NADP, EC 1.2.1.5
   H2O + Indole 3 acetaldehyde + NADP+ → 2 H+ + Indole 3 acetate + NADPH  (cytosol)
   Genes: k141_11_30

2. Amidase, EC 3.5.1.11, 3.5.1.4
   H2O + 2 Phenylacetamide → Ammonium + Phenylacetic acid  (cytosol)
   Genes: k141_34_150

3. 3-deoxy-D-arabino-heptulosonate 7-phosphate synthetase, EC 2.5.1.54
   D-Erythrose 4-phosphate + H2O + Phosphoenolpyruvate → 2-Dehydro-3-deoxy-D-arabino-heptonate 7-phosphate + Phosphate  (cytosol)
   Genes: k141_29_67 or k141_29_68

4. 3-dehydroquinate synthase, EC 4.2.3.4
   2-Dehydro-3-deoxy-D-arabino-heptonate 7-phosphate → 3-Dehydroquinate + Phosphate  (cytosol)
   Genes: k141_29_70

5. 3-dehydroquinate dehydratase, irreversible, EC 4.2.1.10
   3-Dehydroquinate → 3-Dehydroshikimate + H2O  (cytosol)
   Genes: k141_29_70 or k141_29_76 or k141_41_67

6. Shikimate dehydrogenase, EC 1.1.1.25, 1.1.1.282
   3-Dehydroshikimate + H+ + NADPH ⇌ NADP+ + Shikimate  (cytosol)
   Genes: k141_29_70 or k141_29_74

7. Shikimate kinase, EC 2.7.1.71
   ATP + Shikimate → ADP + H+ + Shikimate 5-phosphate  (cytosol)
   Genes: k141_29_70 or k141_29_75

8. 3-phosphoshikimate 1-carboxyvinyltransferase, EC 2.5.1.19
   Phosphoenolpyruvate + Shikimate 5-phosphate ⇌ 5-O-(1-Carboxyvinyl)-3-phosphoshikimate + Phosphate  (cytosol)
   Genes: k141_29_70 or k141_29_71

9. Chorismate synthase, EC 4.2.3.5
   5-O-(1-Carboxyvinyl)-3-phosphoshikimate → Chorismate + Phosphate  (cytosol)
   Genes: k141_29_72

10. Anthranilate synthase, EC 4.1.3.27
   Chorismate + L-Glutamine → Anthranilate + L-Glutamate + H+ + Pyruvate  (cytosol)
   Genes: k141_11_23 or k141_11_24 or k141_11_25 or (k141_11_23 and k141_11_25) or (k141_11_24 and k141_11_25)

11. Anthranilate phosphoribosyltransferase, EC 2.4.2.18
   Anthranilate + 5-Phospho-alpha-D-ribose 1-diphosphate → Diphosphate + N-(5-Phospho-D-ribosyl)anthranilate  (cytosol)
   Genes: k141_11_23 or k141_11_25

12. Phosphoribosylanthranilate isomerase (irreversible), EC 5.3.1.24
   N-(5-Phospho-D-ribosyl)anthranilate → 1-(2-Carboxyphenylamino)-1-deoxy-D-ribulose 5-phosphate  (cytosol)
   Genes: k141_11_21 or k141_11_22 or k141_17_68

13. Indole-3-glycerol-phosphate synthase, EC 4.1.1.48
   1-(2-Carboxyphenylamino)-1-deoxy-D-ribulose 5-phosphate + H+ → C'-(3-Indolyl)-glycerol 3-phosphate + CO2 + H2O  (cytosol)
   Genes: k141_11_22 or k141_11_24

14. Tryptophan synthase (indoleglycerol phosphate), EC 4.2.1.20
   C'-(3-Indolyl)-glycerol 3-phosphate + L-Serine → Glyceraldehyde 3-phosphate + H2O + L-Tryptophan  (cytosol)
   Genes: k141_11_19 or k141_11_20 or (k141_11_19 and k141_11_20) or (k141_11_19 and k141_34_317) or (k141_11_19 and k141_11_20 and k141_34_317)

15. Tryptophan synthase (indoleglycerol phosphate), EC 4.1.2.8, 4.2.1.20
   C'-(3-Indolyl)-glycerol 3-phosphate → Glyceraldehyde 3-phosphate + Indole  (cytosol)
   Genes: k141_11_19 or k141_11_20 or (k141_11_19 and k141_11_20)

16. Tryptophan synthase (indole), EC 4.2.1.122, 4.2.1.20
   Indole + L-Serine → H2O + L-Tryptophan  (cytosol)
   Genes: k141_11_20 or k141_34_317 or (k141_11_19 and k141_11_20)

17. Phenylalanine transaminase, EC 2.6.1.1, 2.6.1.5, 2.6.1.57, 2.6.1.9
   2-Oxoglutarate + L-Phenylalanine ⇌ L-Glutamate + Phenylpyruvate  (cytosol)
   Genes: k141_17_65 or k141_17_67 or k141_33_65 or k141_45_132 or k141_45_356 or k141_45_388

18. Tyrosine transaminase, EC 2.6.1.1, 2.6.1.5, 2.6.1.57, 2.6.1.9
   2-Oxoglutarate + L-Tyrosine ⇌ 3-(4-Hydroxyphenyl)pyruvate + L-Glutamate  (cytosol)
   Genes: k141_17_65 or k141_17_67 or k141_33_65 or k141_45_132 or k141_45_356 or k141_45_388

19. Tyrosine transaminase  irreversible, EC 2.6.1.1, 2.6.1.5, 2.6.1.57, 2.6.1.9
   3-(4-Hydroxyphenyl)pyruvate + L-Glutamate → 2-Oxoglutarate + L-Tyrosine  (cytosol)
   Genes: k141_45_356

20. Chorismate mutase, EC 5.4.99.5
   Chorismate → Prephenate  (cytosol)
   Genes: k141_29_68 or k141_29_73 or k141_45_488

21. Prephenate dehydrogenase, EC 1.3.1.12
   NAD+ + Prephenate → 3-(4-Hydroxyphenyl)pyruvate + CO2 + NADH  (cytosol)
   Genes: k141_29_69

22. Prephenate dehydratase, EC 4.2.1.51, 4.2.1.91
   H+ + Prephenate → CO2 + H2O + Phenylpyruvate  (cytosol)
   Genes: k141_29_73